One subsystem of Bordetella_SEED_model (cristalzucsd/Achromobacter_xylosoxidans), a genome-scale metabolic model of Achromobacter: 9 reactions and 10 genes.
The model file names no subsystems; reactions are grouped by the subsystem or pathway that their identifiers have in BiGG, VMH, KEGG or MetaCyc, so a group may be only a fragment of its pathway.

1. L-Fuculose-1-phosphate lactaldehyde-lyase, EC 4.1.2.17
   L-Fuculose1-phosphate <=> Glycerone-phosphate + L-Lactaldehyde  (cytosol_0)
   Genes: fig|222.273.peg.3998

2. D-Fructose 1-phosphate D-glyceraldehyde-3-phosphate-lyase, EC 4.1.2.13
   D-fructose-1-phosphate <=> Glycerone-phosphate + D-Glyceraldehyde  (cytosol_0)
   Genes: fig|222.273.peg.4860

3. L-Rhamnulose-1-phosphate lactaldehyde-lyase, EC 4.1.2.19
   L-Rhamnulose 1-phosphate <=> Glycerone-phosphate + L-Lactaldehyde  (cytosol_0)
   Genes: fig|222.273.peg.2973

4. ATP:D-glyceraldehyde 3-phosphotransferase, EC 2.7.1.28
   ATP + D-Glyceraldehyde <=> ADP + H+ + Glyceraldehyde3-phosphate  (cytosol_0)
   Genes: fig|222.273.peg.954

5. GDP-L-fucose:NADP+ 4-oxidoreductase (3,5-epimerizing), EC 1.1.1.271
   NADP + GDP-L-fucose <=> NADPH + H+ + GDP-4-dehydro-D-rhamnose  (cytosol_0)
   Genes: fig|222.273.peg.4352

6. L-Fuconate hydro-lyase, EC 4.2.1.68
   L-Fuconate <=> H2O + 2-Dehydro-3-deoxy-L-fuconate  (cytosol_0)
   Genes: fig|222.273.peg.4276

7. D-Mannose 6-phosphate 1,6-phosphomutase, EC 5.4.2.8
   D-mannose-6-phosphate <=> D-Mannose1-phosphate  (cytosol_0)
   Genes: fig|222.273.peg.5351 or fig|222.273.peg.4343

8. GTP:alpha-D-mannose-1-phosphate guanylyltransferase, EC 2.7.7.13
   GTP + D-Mannose1-phosphate <=> PPi + GDP-mannose  (cytosol_0)
   Genes: fig|222.273.peg.4349 or fig|222.273.peg.4349

9. GDP mannose 4 6 hydro lyase GDP 4 dehydro 6 deoxy D mannose forming, EC 4.2.1.47
   GDP-mannose => H2O + GDP-4-dehydro-D-rhamnose  (cytosol_0)
   Genes: fig|222.273.peg.4351

Subsystem: Fructose and mannose metabolism